A KEGG organism pathway
Organism: Alteromonas mediterranea U7 (Prokaryotes > Bacteria > other Gammaproteobacteria > Alteromonas)
Genes are placed on KEGG's reference pathway by orthology. The organism may not use every step.

## Reaction sequence 1
Step 1: Oxaloacetate + Propanoyl-CoA <=> 2-Methylcitrate. 2-Methylcitrate + CoA <=> Propanoyl-CoA + Oxaloacetate + H2O (R00931, EC 2.3.3.5). Catalysed by 2-methylcitrate synthase: I876_15225.
Step 2: 2-Methylcitrate => 2-Methyl-trans-aconitate. 2-Methylcitrate <=> 2-Methyl-trans-aconitate + H2O (R11263, EC 4.2.1.117). Catalysed by 2-methylcitrate dehydratase (2-methyl-trans-aconitate forming): I876_15230.
Step 3: 2-Methyl-trans-aconitate <=> (Z)-But-2-ene-1,2,3-tricarboxylate (R11264, EC 5.3.3.-). Catalysed by 2-methylaconitate isomerase: I876_15235.
Step 4: (Z)-But-2-ene-1,2,3-tricarboxylate <=> (2S,3R)-3-Hydroxybutane-1,2,3-tricarboxylate. (2S,3R)-3-Hydroxybutane-1,2,3-tricarboxylate <=> (Z)-But-2-ene-1,2,3-tricarboxylate + H2O (R04425, EC 4.2.1.99). Catalysed by aconitate hydratase 2 / 2-methylisocitrate dehydratase: I876_03730, I876_03760.
Step 5: (2S,3R)-3-Hydroxybutane-1,2,3-tricarboxylate <=> Succinate. (2S,3R)-3-Hydroxybutane-1,2,3-tricarboxylate <=> Pyruvate + Succinate (R00409, EC 4.1.3.30). Catalysed by methylisocitrate lyase: prpB (I876_15220).
Step 6: Succinate => Fumarate. Quinone + Succinate <=> Hydroquinone + Fumarate (R02164, EC 1.3.5.1). Catalysed by succinate dehydrogenase flavoprotein subunit: sdhA (I876_09495); succinate dehydrogenase iron-sulfur subunit: I876_09500; succinate dehydrogenase cytochrome b subunit: I876_09485; succinate dehydrogenase membrane anchor subunit: I876_09490.
Step 7: Fumarate => (S)-Malate. (S)-Malate <=> Fumarate + H2O (R01082, EC 4.2.1.2). Catalysed by fumarate hydratase, class I: I876_10075; fumarate hydratase, class II: I876_15435.
Step 8: (S)-Malate => Oxaloacetate. (S)-Malate + NAD+ <=> Oxaloacetate + NADH + H+ (R00342, EC 1.1.1.37). Catalysed by malate dehydrogenase: I876_16745.

## Reaction sequence 2 (genes listed for only part of it)
Step 1: S,S-Dimethyl-beta-propiothetin => Dimethyl sulfide + 3-Hydroxypropanoate. Reaction R13452. No gene is listed for this step.
Step 2: 3-Hydroxypropanoate <=> 3-Oxopropanoate (R13457). Catalysed by 3-hydroxypropionate dehydrogenase: I876_06970.
Step 3: 3-Oxopropanoate => Acetyl-CoA. 3-Oxopropanoate + CoA + NAD+ <=> Acetyl-CoA + CO2 + NADH + H+ (R00705, EC 1.2.1.18, 1.2.1.27). Catalysed by malonate-semialdehyde dehydrogenase (acetylating) / methylmalonate-semialdehyde dehydrogenase: I876_16600, I876_15990. Alternatively: 3-Oxopropanoate + CoA + NADP+ <=> Acetyl-CoA + CO2 + NADPH + H+ (R00706, EC 1.2.1.18). Catalysed by malonate-semialdehyde dehydrogenase (acetylating) / methylmalonate-semialdehyde dehydrogenase: I876_16600, I876_15990.

## Further reactions
Propenoyl-CoA <=> 3-Hydroxypropionyl-CoA. 3-Hydroxypropionyl-CoA <=> Propenoyl-CoA + H2O (R03045, EC 4.2.1.17). Catalysed by 3-hydroxyacyl-CoA dehydrogenase / enoyl-CoA hydratase / 3-hydroxybutyryl-CoA epimerase: fadJ (I876_06240); 3-hydroxyacyl-CoA dehydrogenase / enoyl-CoA hydratase / 3-hydroxybutyryl-CoA epimerase / enoyl-CoA isomerase: fadB (I876_03035).
Propanoyl-CoA <=> Propionyladenylate. Propionyladenylate + CoA <=> AMP + Propanoyl-CoA (R00926, EC 6.2.1.1, 6.2.1.17). Catalysed by acetyl-CoA synthetase: I876_16860; propionyl-CoA synthetase: I876_07035.
Propionyladenylate <=> Propanoate. ATP + Propanoate <=> Diphosphate + Propionyladenylate (R01354, EC 6.2.1.1, 6.2.1.17). Catalysed by acetyl-CoA synthetase: I876_16860; propionyl-CoA synthetase: I876_07035.
Propanoyl phosphate <=> Propanoyl-CoA. Propanoyl-CoA + Orthophosphate <=> Propanoyl phosphate + CoA (R00921, EC 2.3.1.8). Catalysed by phosphate acetyltransferase: I876_07085.
Thiamin diphosphate + 2-Oxobutanoate => 2-(alpha-Hydroxypropyl)thiamine diphosphate. 2-Oxobutanoate + Thiamin diphosphate <=> 2-(alpha-Hydroxypropyl)thiamine diphosphate + CO2 (R10996, EC 1.2.4.4). Catalysed by 2-oxoisovalerate dehydrogenase E1 component subunit alpha: I876_10095; 2-oxoisovalerate dehydrogenase E1 component subunit beta: I876_10100.
2-(alpha-Hydroxypropyl)thiamine diphosphate + Enzyme N6-(lipoyl)lysine <=> Enzyme N6-(S-propyldihydrolipoyl)lysine + Thiamin diphosphate (R10997, EC 1.2.4.4). Catalysed by 2-oxoisovalerate dehydrogenase E1 component subunit alpha: I876_10095; 2-oxoisovalerate dehydrogenase E1 component subunit beta: I876_10100.
Enzyme N6-(S-propyldihydrolipoyl)lysine => Enzyme N6-(dihydrolipoyl)lysine + Propanoyl-CoA. Propanoyl-CoA + Enzyme N6-(dihydrolipoyl)lysine <=> CoA + Enzyme N6-(S-propyldihydrolipoyl)lysine (R10998, EC 2.3.1.168). Catalysed by 2-oxoisovalerate dehydrogenase E2 component (dihydrolipoyl transacylase): I876_10105.
Enzyme N6-(dihydrolipoyl)lysine => Enzyme N6-(lipoyl)lysine. Enzyme N6-(dihydrolipoyl)lysine + NAD+ <=> Enzyme N6-(lipoyl)lysine + NADH + H+ (R07618, EC 1.8.1.4). Catalysed by dihydrolipoyl dehydrogenase: I876_14575.
Propanoate <=> Propanoyl phosphate. ATP + Propanoate <=> ADP + Propanoyl phosphate (R01353, EC 2.7.2.1). Catalysed by acetate kinase: I876_07080.
Propenoyl-CoA => Propanoyl-CoA. Propanoyl-CoA + NADP+ <=> Propenoyl-CoA + NADPH + H+ (R00919, EC 1.3.1.-). Catalysed by acrylyl-CoA reductase (NADPH): I876_12230.
Acetyl-CoA => Malonyl-CoA. ATP + Acetyl-CoA + HCO3- <=> ADP + Orthophosphate + Malonyl-CoA (R00742, EC 6.4.1.2). Catalysed by acetyl-CoA carboxylase, biotin carboxylase subunit: I876_18715; acetyl-CoA carboxylase carboxyl transferase subunit alpha: I876_04880; acetyl-CoA carboxylase carboxyl transferase subunit beta: I876_12290; acetyl-CoA carboxylase biotin carboxyl carrier protein: I876_18710.
(S)-Methylmalonate semialdehyde => Propanoyl-CoA. (S)-Methylmalonate semialdehyde + CoA + NAD+ <=> Propanoyl-CoA + CO2 + NADH + H+ (R00935, EC 1.2.1.27). Catalysed by malonate-semialdehyde dehydrogenase (acetylating) / methylmalonate-semialdehyde dehydrogenase: I876_16600, I876_15990.
Succinate <=> Succinyl-CoA. ATP + Succinate + CoA <=> ADP + Orthophosphate + Succinyl-CoA (R00405, EC 6.2.1.5). Catalysed by succinyl-CoA synthetase alpha subunit: I876_09520; succinyl-CoA synthetase beta subunit: I876_09515.
Glycerone phosphate => Methylglyoxal. Glycerone phosphate <=> Methylglyoxal + Orthophosphate (R01016, EC 4.2.3.3). Catalysed by methylglyoxal synthase: mgsA (I876_02565).
Methylglyoxal => Hydroxyacetone. Methylglyoxal + NADPH + H+ <=> Hydroxyacetone + NADP+ (R02528, EC 1.1.1.-). Catalysed by NADP-dependent alcohol dehydrogenase: I876_12075.

The pathway described above: Propanoate metabolism - Alteromonas mediterranea U7
KEGG pathway amae00640
Class: Metabolism > Carbohydrate metabolism

## Modules complete in this genome
Methylcitrate cycle (M00982)
